Streptococcus_criceti_MAG_01__testmultiplegenomes_RAST_fbamodel_SEED_model (TheMEMOLab/SalmonMicrobialGenomeAtlas_SMGA): Terpenoid backbone biosynthesis
Organism: Streptococcus criceti
9 reactions and 6 genes.
The model file names no subsystems; reactions are grouped by the subsystem or pathway that their identifiers have in BiGG, VMH, KEGG or MetaCyc, so a group may be only a fragment of its pathway.

reaction | equation | compartment | EC | gene rule | PMID
rxn01501_c0: Mevalonate NADP plus oxidoreductase CoA acylating | 2 NADPH + 2 H+ + HMG-CoA -> 2 NADP + CoA + Mevalonic acid | cytosol_0 | 1.1.1.34 | Streptococcus_criceti_MAG_01__testmultiplegenomes.RAST.CDS.981 | -
rxn01607_c0: ATP:(R)-mevalonate 5-phosphotransferase | ATP + Mevalonic acid -> ADP + H+ + 5-phosphomevalonate | cytosol_0 | 2.7.1.36 | Streptococcus_criceti_MAG_01__testmultiplegenomes.RAST.CDS.1453 | -
rxn02322_c0: ATP:(R)-5-phosphomevalonate phosphotransferase | ATP + H+ + 5-phosphomevalonate -> ADP + 5-diphosphomevalonate | cytosol_0 | 2.7.4.2 | Streptococcus_criceti_MAG_01__testmultiplegenomes.RAST.CDS.1455 | -
rxn00829_c0: ATP R 5 diphosphomevalonate carboxy lyase adding ATP isopentenyl diphosphate forming | ATP + 5-diphosphomevalonate -> ADP + Phosphate + CO2 + Isopentenyldiphosphate | cytosol_0 | 4.1.1.33 | Streptococcus_criceti_MAG_01__testmultiplegenomes.RAST.CDS.1454 | -
rxn00830_c0: Isopentenyl-diphosphate delta3-delta2-isomerase | Isopentenyldiphosphate <-> DMAPP | cytosol_0 | 5.3.3.2 | Streptococcus_criceti_MAG_01__testmultiplegenomes.RAST.CDS.1456 | -
rxn01213_c0: Dimethylallyl-diphosphate:isopentenyl-diphosphate | DMAPP + Isopentenyldiphosphate -> H+ + Geranyldiphosphate + PPi | cytosol_0 | 2.5.1.1 | unknown gene | -
rxn01466_c0: Geranyl-diphosphate:isopentenyl-diphosphate geranyltrans-transferase | Isopentenyldiphosphate + Geranyldiphosphate -> PPi + H+ + Farnesyldiphosphate | cytosol_0 | 2.5.1.10 | Streptococcus_criceti_MAG_01__testmultiplegenomes.RAST.CDS.1549 | -
rxn16108_c0: (2E,6E)-farnesyl-diphosphate:isopentenyl-diphosphate farnesyltranstransferase (adding 4 isopentenyl units) | 4 Isopentenyldiphosphate + Farnesyldiphosphate -> 4 PPi + 4 H+ + all-trans-Heptaprenyl diphosphate | cytosol_0 | 2.5.1.30 | unknown gene | -
rxn04308_c0: 2E 6E farnesyl diphosphate isopentenyl diphosphate cistransferase adding 8 isopentenyl units | 7 Isopentenyldiphosphate + trans,trans,cis-Geranylgeranyl diphosphate -> 7 H+ + Bactoprenyl diphosphate + 7 PPi | cytosol_0 | 2.5.1.31 | unknown gene | -

Genes: Streptococcus_criceti_MAG_01__testmultiplegenomes.RAST.CDS.1456, Streptococcus_criceti_MAG_01__testmultiplegenomes.RAST.CDS.981, Streptococcus_criceti_MAG_01__testmultiplegenomes.RAST.CDS.1454, Streptococcus_criceti_MAG_01__testmultiplegenomes.RAST.CDS.1453, Streptococcus_criceti_MAG_01__testmultiplegenomes.RAST.CDS.1455, Streptococcus_criceti_MAG_01__testmultiplegenomes.RAST.CDS.1549